Reactions with no subsystem in Saccharomyces cerevisiae S288C (part 20 of 128)
Subsystem of modelSCE_SOD (edkerk/pcSecYeastSpecies), a genome-scale metabolic model of Saccharomyces cerevisiae S288C. It holds 21258 reactions and 874 genes.

- H2O + 1-phosphatidyl-1D-myo-inositol 3-phosphate (1-18:1, 2-16:1) -> 1-phosphatidyl-1D-myo-inositol (1-18:1, 2-16:1) + phosphate in the cell envelope. PI 3-P phosphatase (1-18:1, 2-16:1), cell envelope, encoded by INP52.
- ATP + 1-phosphatidyl-1D-myo-inositol (1-18:1, 2-16:1) -> H+ + ADP + 1-phosphatidyl-1D-myo-inositol 4-phosphate (1-18:1, 2-16:1) in the cell envelope. phosphatidylinositol 4-kinase (1-18:1, 2-16:1), cell envelope, encoded by LSB6.
- ATP + 1-phosphatidyl-1D-myo-inositol 4-phosphate (1-18:1, 2-16:1) -> H+ + ADP + 1-phosphatidyl-1D-myo-inositol 4,5-bisphosphate (1-18:1, 2-16:1) in the cell envelope. PI 4-P 5-kinase (1-18:1, 2-16:1), cell envelope, encoded by MSS4.
- 1-phosphatidyl-1D-myo-inositol 4,5-bisphosphate (1-18:1, 2-16:1) + H2O -> 1-phosphatidyl-1D-myo-inositol 4-phosphate (1-18:1, 2-16:1) + phosphate in the cell envelope. PI 4,5-P2 phosphatase (1-18:1, 2-16:1), cell envelope, encoded by INP51.
- 1-phosphatidyl-1D-myo-inositol 4-phosphate (1-18:1, 2-16:1) + H2O -> 1-phosphatidyl-1D-myo-inositol (1-18:1, 2-16:1) + phosphate in the cell envelope. PI 4-P phosphatase (1-18:1, 2-16:1), cell envelope, encoded by INP52.
- ATP + 1-phosphatidyl-1D-myo-inositol (1-18:1, 2-16:1) -> H+ + ADP + 1-phosphatidyl-1D-myo-inositol 4-phosphate (1-18:1, 2-16:1) in the cell envelope. phosphatidylinositol 4-kinase (1-18:1, 2-16:1), cell envelope, encoded by STT4.
- 1-phosphatidyl-1D-myo-inositol 4-phosphate (1-18:1, 2-16:1) + H2O -> 1-phosphatidyl-1D-myo-inositol (1-18:1, 2-16:1) + phosphate in the cell envelope. PI 4-P phosphatase (1-18:1, 2-16:1), cell envelope, encoded by INP53.
- 1-phosphatidyl-1D-myo-inositol (1-18:1, 2-16:1) + H2O -> H+ + palmitoleate + 1-acylglycerophosphoinositol (18:1) in the cell envelope. PI phospholipase B (1-18:1, 2-16:1), cell envelope, encoded by PLB3.
- H2O + 1-acylglycerophosphoinositol (18:1) -> H+ + oleate + 1-(sn-glycero-3-phospho)-1D-myo-inositol in the cell envelope. LPI phospholipase B (18:1), cell envelope, encoded by PLB3.
- 1-phosphatidyl-1D-myo-inositol 4,5-bisphosphate (1-18:1, 2-16:1) + H2O -> 1-phosphatidyl-1D-myo-inositol 4-phosphate (1-18:1, 2-16:1) + phosphate in the cell envelope. PI 4,5-P2 phosphatase (1-18:1, 2-16:1), cell envelope, encoded by INP52.
- 1-phosphatidyl-1D-myo-inositol 4,5-bisphosphate (1-18:1, 2-16:1) + H2O -> 1-phosphatidyl-1D-myo-inositol 4-phosphate (1-18:1, 2-16:1) + phosphate in the cell envelope. PI 4,5-P2 phosphatase (1-18:1, 2-16:1), cell envelope, encoded by INP53.
- H2O + 1-phosphatidyl-1D-myo-inositol 3-phosphate (1-18:1, 2-16:1) -> 1-phosphatidyl-1D-myo-inositol (1-18:1, 2-16:1) + phosphate in the cell envelope. PI 3-P phosphatase (1-18:1, 2-16:1), cell envelope, encoded by INP53.
- H2O + 1-phosphatidyl-1D-myo-inositol 3,5-bisphosphate (1-18:1, 2-16:1) -> phosphate + 1-phosphatidyl-1D-myo-inositol 3-phosphate (1-18:1, 2-16:1) in the cell envelope. PI 3,5-P2 phosphatase (1-18:1, 2-16:1), cell envelope, encoded by INP53.
- H2O + 1-phosphatidyl-1D-myo-inositol 3,5-bisphosphate (1-16:0, 2-18:1) -> phosphate + 1-phosphatidyl-1D-myo-inositol 3-phosphate (1-16:0, 2-18:1) in the cell envelope. PI 3,5-P2 phosphatase (1-16:0, 2-18:1), cell envelope, encoded by INP52.
- H2O + 1-phosphatidyl-1D-myo-inositol 3-phosphate (1-16:0, 2-18:1) -> 1-phosphatidyl-1D-myo-inositol (1-16:0, 2-18:1) + phosphate in the cell envelope. PI 3-P phosphatase (1-16:0, 2-18:1), cell envelope, encoded by INP52.
- ATP + 1-phosphatidyl-1D-myo-inositol (1-16:0, 2-18:1) -> H+ + ADP + 1-phosphatidyl-1D-myo-inositol 4-phosphate (1-16:0, 2-18:1) in the cell envelope. phosphatidylinositol 4-kinase (1-16:0, 2-18:1), cell envelope, encoded by LSB6.
- ATP + 1-phosphatidyl-1D-myo-inositol 4-phosphate (1-16:0, 2-18:1) -> H+ + ADP + 1-phosphatidyl-1D-myo-inositol 4,5-bisphosphate (1-16:0, 2-18:1) in the cell envelope. PI 4-P 5-kinase (1-16:0, 2-18:1), cell envelope, encoded by MSS4.
- 1-phosphatidyl-1D-myo-inositol 4,5-bisphosphate (1-16:0, 2-18:1) + H2O -> 1-phosphatidyl-1D-myo-inositol 4-phosphate (1-16:0, 2-18:1) + phosphate in the cell envelope. PI 4,5-P2 phosphatase (1-16:0, 2-18:1), cell envelope, encoded by INP51.
- 1-phosphatidyl-1D-myo-inositol 4-phosphate (1-16:0, 2-18:1) + H2O -> 1-phosphatidyl-1D-myo-inositol (1-16:0, 2-18:1) + phosphate in the cell envelope. PI 4-P phosphatase (1-16:0, 2-18:1), cell envelope, encoded by INP52.
- ATP + 1-phosphatidyl-1D-myo-inositol (1-16:0, 2-18:1) -> H+ + ADP + 1-phosphatidyl-1D-myo-inositol 4-phosphate (1-16:0, 2-18:1) in the cell envelope. phosphatidylinositol 4-kinase (1-16:0, 2-18:1), cell envelope, encoded by STT4.
- 1-phosphatidyl-1D-myo-inositol 4-phosphate (1-16:0, 2-18:1) + H2O -> 1-phosphatidyl-1D-myo-inositol (1-16:0, 2-18:1) + phosphate in the cell envelope. PI 4-P phosphatase (1-16:0, 2-18:1), cell envelope, encoded by INP53.
- 1-phosphatidyl-1D-myo-inositol (1-16:0, 2-18:1) + H2O -> H+ + oleate + 1-acylglycerophosphoinositol (16:0) in the cell envelope. PI phospholipase B (1-16:0, 2-18:1), cell envelope, encoded by PLB3.
- 1-phosphatidyl-1D-myo-inositol 4,5-bisphosphate (1-16:0, 2-18:1) + H2O -> 1-phosphatidyl-1D-myo-inositol 4-phosphate (1-16:0, 2-18:1) + phosphate in the cell envelope. PI 4,5-P2 phosphatase (1-16:0, 2-18:1), cell envelope, encoded by INP52.
- 1-phosphatidyl-1D-myo-inositol 4,5-bisphosphate (1-16:0, 2-18:1) + H2O -> 1-phosphatidyl-1D-myo-inositol 4-phosphate (1-16:0, 2-18:1) + phosphate in the cell envelope. PI 4,5-P2 phosphatase (1-16:0, 2-18:1), cell envelope, encoded by INP53.
- H2O + 1-phosphatidyl-1D-myo-inositol 3-phosphate (1-16:0, 2-18:1) -> 1-phosphatidyl-1D-myo-inositol (1-16:0, 2-18:1) + phosphate in the cell envelope. PI 3-P phosphatase (1-16:0, 2-18:1), cell envelope, encoded by INP53.
- H2O + 1-phosphatidyl-1D-myo-inositol 3,5-bisphosphate (1-16:0, 2-18:1) -> phosphate + 1-phosphatidyl-1D-myo-inositol 3-phosphate (1-16:0, 2-18:1) in the cell envelope. PI 3,5-P2 phosphatase (1-16:0, 2-18:1), cell envelope, encoded by INP53.
- H2O + 1-phosphatidyl-1D-myo-inositol 3,5-bisphosphate (1-16:1, 2-18:1) -> phosphate + 1-phosphatidyl-1D-myo-inositol 3-phosphate (1-16:1, 2-18:1) in the cell envelope. PI 3,5-P2 phosphatase (1-16:1, 2-18:1), cell envelope, encoded by INP52.
- H2O + 1-phosphatidyl-1D-myo-inositol 3-phosphate (1-16:1, 2-18:1) -> 1-phosphatidyl-1D-myo-inositol (1-16:1, 2-18:1) + phosphate in the cell envelope. PI 3-P phosphatase (1-16:1, 2-18:1), cell envelope, encoded by INP52.
- ATP + 1-phosphatidyl-1D-myo-inositol (1-16:1, 2-18:1) -> H+ + ADP + 1-phosphatidyl-1D-myo-inositol 4-phosphate (1-16:1, 2-18:1) in the cell envelope. phosphatidylinositol 4-kinase (1-16:1, 2-18:1), cell envelope, encoded by LSB6.
- ATP + 1-phosphatidyl-1D-myo-inositol 4-phosphate (1-16:1, 2-18:1) -> H+ + ADP + 1-phosphatidyl-1D-myo-inositol 4,5-bisphosphate (1-16:1, 2-18:1) in the cell envelope. PI 4-P 5-kinase (1-16:1, 2-18:1), cell envelope, encoded by MSS4.
- 1-phosphatidyl-1D-myo-inositol 4,5-bisphosphate (1-16:1, 2-18:1) + H2O -> 1-phosphatidyl-1D-myo-inositol 4-phosphate (1-16:1, 2-18:1) + phosphate in the cell envelope. PI 4,5-P2 phosphatase (1-16:1, 2-18:1), cell envelope, encoded by INP51.
- 1-phosphatidyl-1D-myo-inositol 4-phosphate (1-16:1, 2-18:1) + H2O -> 1-phosphatidyl-1D-myo-inositol (1-16:1, 2-18:1) + phosphate in the cell envelope. PI 4-P phosphatase (1-16:1, 2-18:1), cell envelope, encoded by INP52.
- ATP + 1-phosphatidyl-1D-myo-inositol (1-16:1, 2-18:1) -> H+ + ADP + 1-phosphatidyl-1D-myo-inositol 4-phosphate (1-16:1, 2-18:1) in the cell envelope. phosphatidylinositol 4-kinase (1-16:1, 2-18:1), cell envelope, encoded by STT4.
- 1-phosphatidyl-1D-myo-inositol 4-phosphate (1-16:1, 2-18:1) + H2O -> 1-phosphatidyl-1D-myo-inositol (1-16:1, 2-18:1) + phosphate in the cell envelope. PI 4-P phosphatase (1-16:1, 2-18:1), cell envelope, encoded by INP53.
- 1-phosphatidyl-1D-myo-inositol (1-16:1, 2-18:1) + H2O -> H+ + oleate + 1-acylglycerophosphoinositol (16:1) in the cell envelope. PI phospholipase B (1-16:1, 2-18:1), cell envelope, encoded by PLB3.
- 1-phosphatidyl-1D-myo-inositol 4,5-bisphosphate (1-16:1, 2-18:1) + H2O -> 1-phosphatidyl-1D-myo-inositol 4-phosphate (1-16:1, 2-18:1) + phosphate in the cell envelope. PI 4,5-P2 phosphatase (1-16:1, 2-18:1), cell envelope, encoded by INP52.
- 1-phosphatidyl-1D-myo-inositol 4,5-bisphosphate (1-16:1, 2-18:1) + H2O -> 1-phosphatidyl-1D-myo-inositol 4-phosphate (1-16:1, 2-18:1) + phosphate in the cell envelope. PI 4,5-P2 phosphatase (1-16:1, 2-18:1), cell envelope, encoded by INP53.
- H2O + 1-phosphatidyl-1D-myo-inositol 3-phosphate (1-16:1, 2-18:1) -> 1-phosphatidyl-1D-myo-inositol (1-16:1, 2-18:1) + phosphate in the cell envelope. PI 3-P phosphatase (1-16:1, 2-18:1), cell envelope, encoded by INP53.
- H2O + 1-phosphatidyl-1D-myo-inositol 3,5-bisphosphate (1-16:1, 2-18:1) -> phosphate + 1-phosphatidyl-1D-myo-inositol 3-phosphate (1-16:1, 2-18:1) in the cell envelope. PI 3,5-P2 phosphatase (1-16:1, 2-18:1), cell envelope, encoded by INP53.
- H2O + 1-phosphatidyl-1D-myo-inositol 3,5-bisphosphate (1-18:0, 2-18:1) -> phosphate + 1-phosphatidyl-1D-myo-inositol 3-phosphate (1-18:0, 2-18:1) in the cell envelope. PI 3,5-P2 phosphatase (1-18:0, 2-18:1), cell envelope, encoded by INP52.
- H2O + 1-phosphatidyl-1D-myo-inositol 3-phosphate (1-18:0, 2-18:1) -> 1-phosphatidyl-1D-myo-inositol (1-18:0, 2-18:1) + phosphate in the cell envelope. PI 3-P phosphatase (1-18:0, 2-18:1), cell envelope, encoded by INP52.
- ATP + 1-phosphatidyl-1D-myo-inositol (1-18:0, 2-18:1) -> H+ + ADP + 1-phosphatidyl-1D-myo-inositol 4-phosphate (1-18:0, 2-18:1) in the cell envelope. phosphatidylinositol 4-kinase (1-18:0, 2-18:1), cell envelope, encoded by LSB6.
- ATP + 1-phosphatidyl-1D-myo-inositol 4-phosphate (1-18:0, 2-18:1) -> H+ + ADP + 1-phosphatidyl-1D-myo-inositol 4,5-bisphosphate (1-18:0, 2-18:1) in the cell envelope. PI 4-P 5-kinase (1-18:0, 2-18:1), cell envelope, encoded by MSS4.
- 1-phosphatidyl-1D-myo-inositol 4,5-bisphosphate (1-18:0, 2-18:1) + H2O -> 1-phosphatidyl-1D-myo-inositol 4-phosphate (1-18:0, 2-18:1) + phosphate in the cell envelope. PI 4,5-P2 phosphatase (1-18:0, 2-18:1), cell envelope, encoded by INP51.
- 1-phosphatidyl-1D-myo-inositol 4-phosphate (1-18:0, 2-18:1) + H2O -> 1-phosphatidyl-1D-myo-inositol (1-18:0, 2-18:1) + phosphate in the cell envelope. PI 4-P phosphatase (1-18:0, 2-18:1), cell envelope, encoded by INP52.
- ATP + 1-phosphatidyl-1D-myo-inositol (1-18:0, 2-18:1) -> H+ + ADP + 1-phosphatidyl-1D-myo-inositol 4-phosphate (1-18:0, 2-18:1) in the cell envelope. phosphatidylinositol 4-kinase (1-18:0, 2-18:1), cell envelope, encoded by STT4.
- 1-phosphatidyl-1D-myo-inositol 4-phosphate (1-18:0, 2-18:1) + H2O -> 1-phosphatidyl-1D-myo-inositol (1-18:0, 2-18:1) + phosphate in the cell envelope. PI 4-P phosphatase (1-18:0, 2-18:1), cell envelope, encoded by INP53.
- 1-phosphatidyl-1D-myo-inositol (1-18:0, 2-18:1) + H2O -> H+ + oleate + 1-acylglycerophosphoinositol (18:0) in the cell envelope. PI phospholipase B (1-18:0, 2-18:1), cell envelope, encoded by PLB3.
- 1-phosphatidyl-1D-myo-inositol 4,5-bisphosphate (1-18:0, 2-18:1) + H2O -> 1-phosphatidyl-1D-myo-inositol 4-phosphate (1-18:0, 2-18:1) + phosphate in the cell envelope. PI 4,5-P2 phosphatase (1-18:0, 2-18:1), cell envelope, encoded by INP52.
- 1-phosphatidyl-1D-myo-inositol 4,5-bisphosphate (1-18:0, 2-18:1) + H2O -> 1-phosphatidyl-1D-myo-inositol 4-phosphate (1-18:0, 2-18:1) + phosphate in the cell envelope. PI 4,5-P2 phosphatase (1-18:0, 2-18:1), cell envelope, encoded by INP53.
- H2O + 1-phosphatidyl-1D-myo-inositol 3-phosphate (1-18:0, 2-18:1) -> 1-phosphatidyl-1D-myo-inositol (1-18:0, 2-18:1) + phosphate in the cell envelope. PI 3-P phosphatase (1-18:0, 2-18:1), cell envelope, encoded by INP53.
- H2O + 1-phosphatidyl-1D-myo-inositol 3,5-bisphosphate (1-18:0, 2-18:1) -> phosphate + 1-phosphatidyl-1D-myo-inositol 3-phosphate (1-18:0, 2-18:1) in the cell envelope. PI 3,5-P2 phosphatase (1-18:0, 2-18:1), cell envelope, encoded by INP53.
- H2O + 1-phosphatidyl-1D-myo-inositol 3,5-bisphosphate (1-18:1, 2-18:1) -> phosphate + 1-phosphatidyl-1D-myo-inositol 3-phosphate (1-18:1, 2-18:1) in the cell envelope. PI 3,5-P2 phosphatase (1-18:1, 2-18:1), cell envelope, encoded by INP52.
- H2O + 1-phosphatidyl-1D-myo-inositol 3-phosphate (1-18:1, 2-18:1) -> 1-phosphatidyl-1D-myo-inositol (1-18:1, 2-18:1) + phosphate in the cell envelope. PI 3-P phosphatase (1-18:1, 2-18:1), cell envelope, encoded by INP52.
- ATP + 1-phosphatidyl-1D-myo-inositol (1-18:1, 2-18:1) -> H+ + ADP + 1-phosphatidyl-1D-myo-inositol 4-phosphate (1-18:1, 2-18:1) in the cell envelope. phosphatidylinositol 4-kinase (1-18:1, 2-18:1), cell envelope, encoded by LSB6.
- ATP + 1-phosphatidyl-1D-myo-inositol 4-phosphate (1-18:1, 2-18:1) -> H+ + ADP + 1-phosphatidyl-1D-myo-inositol 4,5-bisphosphate (1-18:1, 2-18:1) in the cell envelope. PI 4-P 5-kinase (1-18:1, 2-18:1), cell envelope, encoded by MSS4.
- 1-phosphatidyl-1D-myo-inositol 4,5-bisphosphate (1-18:1, 2-18:1) + H2O -> 1-phosphatidyl-1D-myo-inositol 4-phosphate (1-18:1, 2-18:1) + phosphate in the cell envelope. PI 4,5-P2 phosphatase (1-18:1, 2-18:1), cell envelope, encoded by INP51.
- 1-phosphatidyl-1D-myo-inositol 4-phosphate (1-18:1, 2-18:1) + H2O -> 1-phosphatidyl-1D-myo-inositol (1-18:1, 2-18:1) + phosphate in the cell envelope. PI 4-P phosphatase (1-18:1, 2-18:1), cell envelope, encoded by INP52.
- ATP + 1-phosphatidyl-1D-myo-inositol (1-18:1, 2-18:1) -> H+ + ADP + 1-phosphatidyl-1D-myo-inositol 4-phosphate (1-18:1, 2-18:1) in the cell envelope. phosphatidylinositol 4-kinase (1-18:1, 2-18:1), cell envelope, encoded by STT4.
- 1-phosphatidyl-1D-myo-inositol 4-phosphate (1-18:1, 2-18:1) + H2O -> 1-phosphatidyl-1D-myo-inositol (1-18:1, 2-18:1) + phosphate in the cell envelope. PI 4-P phosphatase (1-18:1, 2-18:1), cell envelope, encoded by INP53.
- 1-phosphatidyl-1D-myo-inositol (1-18:1, 2-18:1) + H2O -> H+ + oleate + 1-acylglycerophosphoinositol (18:1) in the cell envelope. PI phospholipase B (1-18:1, 2-18:1), cell envelope, encoded by PLB3.
- 1-phosphatidyl-1D-myo-inositol 4,5-bisphosphate (1-18:1, 2-18:1) + H2O -> 1-phosphatidyl-1D-myo-inositol 4-phosphate (1-18:1, 2-18:1) + phosphate in the cell envelope. PI 4,5-P2 phosphatase (1-18:1, 2-18:1), cell envelope, encoded by INP52.
- 1-phosphatidyl-1D-myo-inositol 4,5-bisphosphate (1-18:1, 2-18:1) + H2O -> 1-phosphatidyl-1D-myo-inositol 4-phosphate (1-18:1, 2-18:1) + phosphate in the cell envelope. PI 4,5-P2 phosphatase (1-18:1, 2-18:1), cell envelope, encoded by INP53.
- H2O + 1-phosphatidyl-1D-myo-inositol 3-phosphate (1-18:1, 2-18:1) -> 1-phosphatidyl-1D-myo-inositol (1-18:1, 2-18:1) + phosphate in the cell envelope. PI 3-P phosphatase (1-18:1, 2-18:1), cell envelope, encoded by INP53.
- H2O + 1-phosphatidyl-1D-myo-inositol 3,5-bisphosphate (1-18:1, 2-18:1) -> phosphate + 1-phosphatidyl-1D-myo-inositol 3-phosphate (1-18:1, 2-18:1) in the cell envelope. PI 3,5-P2 phosphatase (1-18:1, 2-18:1), cell envelope, encoded by INP53.
- H2O + 1-phosphatidyl-1D-myo-inositol 3,5-bisphosphate (1-16:0, 2-16:1) -> phosphate + 1-phosphatidyl-1D-myo-inositol 3-phosphate (1-16:0, 2-16:1) in the cytoplasm. PI 3,5-P2 phosphatase (1-16:0, 2-16:1), cytoplasm, encoded by INP52.
- H2O + 1-phosphatidyl-1D-myo-inositol 3-phosphate (1-16:0, 2-16:1) -> phosphate + 1-phosphatidyl-1D-myo-inositol (1-16:0, 2-16:1) in the cytoplasm. PI 3-P phosphatase (1-16:0, 2-16:1), cytoplasm, encoded by YMR1.
- 1-phosphatidyl-1D-myo-inositol (1-16:0, 2-16:1) -> 0.809028 1-phosphatidyl-1D-myo-inositol backbone + 0.256429 C16:0 chain + 0.254413 C16:1 chain in the cytoplasm. 1-phosphatidyl-1D-myo-inositol (1-16:0, 2-16:1) [cytoplasm] SLIME rxn, no gene assigned.
- 0.0265829 ergosterol + 0.0069103 1-phosphatidyl-1D-myo-inositol backbone + 0.0068058 ergosterol ester backbone + 0.0014801 fatty acid backbone + 0.0059508 phosphatidyl-L-serine backbone + 0.025783 phosphatidylcholine backbone + 0.0069293 phosphatidylethanolamine backbone + 0.0068571 triglyceride backbone -> lipid backbone in the cytoplasm. lipid backbone pseudoreaction, no gene assigned.
- lipid backbone + lipid chain -> lipid in the cytoplasm. lipid pseudoreaction - merge, no gene assigned.
- 0.00226632 C18:0 chain + 0.00808584 C16:0 chain + 0.0237302 C16:1 chain + 0.00870664 C18:1 chain -> lipid chain in the cytoplasm. lipid chain pseudoreaction, no gene assigned.
- H2O + 1-phosphatidyl-1D-myo-inositol 3-phosphate (1-16:0, 2-16:1) -> phosphate + 1-phosphatidyl-1D-myo-inositol (1-16:0, 2-16:1) in the cytoplasm. PI 3-P phosphatase (1-16:0, 2-16:1), cytoplasm, encoded by INP52.
- H2O + 1-phosphatidyl-1D-myo-inositol 3-phosphate (1-16:0, 2-16:1) -> phosphate + 1-phosphatidyl-1D-myo-inositol (1-16:0, 2-16:1) in the cytoplasm. PI 3-P phosphatase (1-16:0, 2-16:1), cytoplasm, encoded by INP53.
- H2O + 1-phosphatidyl-1D-myo-inositol 3,5-bisphosphate (1-16:0, 2-16:1) -> phosphate + 1-phosphatidyl-1D-myo-inositol 3-phosphate (1-16:0, 2-16:1) in the cytoplasm. PI 3,5-P2 phosphatase (1-16:0, 2-16:1), cytoplasm, encoded by INP53.
- H2O + 1-phosphatidyl-1D-myo-inositol 3,5-bisphosphate (1-16:1, 2-16:1) -> phosphate + 1-phosphatidyl-1D-myo-inositol 3-phosphate (1-16:1, 2-16:1) in the cytoplasm. PI 3,5-P2 phosphatase (1-16:1, 2-16:1), cytoplasm, encoded by INP52.
- H2O + 1-phosphatidyl-1D-myo-inositol 3-phosphate (1-16:1, 2-16:1) -> phosphate + 1-phosphatidyl-1D-myo-inositol (1-16:1, 2-16:1) in the cytoplasm. PI 3-P phosphatase (1-16:1, 2-16:1), cytoplasm, encoded by YMR1.
- 1-phosphatidyl-1D-myo-inositol (1-16:1, 2-16:1) -> 0.807012 1-phosphatidyl-1D-myo-inositol backbone + 0.508826 C16:1 chain in the cytoplasm. 1-phosphatidyl-1D-myo-inositol (1-16:1, 2-16:1) [cytoplasm] SLIME rxn, no gene assigned.
- H2O + 1-phosphatidyl-1D-myo-inositol 3-phosphate (1-16:1, 2-16:1) -> phosphate + 1-phosphatidyl-1D-myo-inositol (1-16:1, 2-16:1) in the cytoplasm. PI 3-P phosphatase (1-16:1, 2-16:1), cytoplasm, encoded by INP52.
- H2O + 1-phosphatidyl-1D-myo-inositol 3-phosphate (1-16:1, 2-16:1) -> phosphate + 1-phosphatidyl-1D-myo-inositol (1-16:1, 2-16:1) in the cytoplasm. PI 3-P phosphatase (1-16:1, 2-16:1), cytoplasm, encoded by INP53.
- H2O + 1-phosphatidyl-1D-myo-inositol 3,5-bisphosphate (1-16:1, 2-16:1) -> phosphate + 1-phosphatidyl-1D-myo-inositol 3-phosphate (1-16:1, 2-16:1) in the cytoplasm. PI 3,5-P2 phosphatase (1-16:1, 2-16:1), cytoplasm, encoded by INP53.
- H2O + 1-phosphatidyl-1D-myo-inositol 3,5-bisphosphate (1-18:0, 2-16:1) -> phosphate + 1-phosphatidyl-1D-myo-inositol 3-phosphate (1-18:0, 2-16:1) in the cytoplasm. PI 3,5-P2 phosphatase (1-18:0, 2-16:1), cytoplasm, encoded by INP52.
- H2O + 1-phosphatidyl-1D-myo-inositol 3-phosphate (1-18:0, 2-16:1) -> phosphate + 1-phosphatidyl-1D-myo-inositol (1-18:0, 2-16:1) in the cytoplasm. PI 3-P phosphatase (1-18:0, 2-16:1), cytoplasm, encoded by YMR1.
- 1-phosphatidyl-1D-myo-inositol (1-18:0, 2-16:1) -> 0.284483 C18:0 chain + 0.837082 1-phosphatidyl-1D-myo-inositol backbone + 0.254413 C16:1 chain in the cytoplasm. 1-phosphatidyl-1D-myo-inositol (1-18:0, 2-16:1) [cytoplasm] SLIME rxn, no gene assigned.
- H2O + 1-phosphatidyl-1D-myo-inositol 3-phosphate (1-18:0, 2-16:1) -> phosphate + 1-phosphatidyl-1D-myo-inositol (1-18:0, 2-16:1) in the cytoplasm. PI 3-P phosphatase (1-18:0, 2-16:1), cytoplasm, encoded by INP52.
- H2O + 1-phosphatidyl-1D-myo-inositol 3-phosphate (1-18:0, 2-16:1) -> phosphate + 1-phosphatidyl-1D-myo-inositol (1-18:0, 2-16:1) in the cytoplasm. PI 3-P phosphatase (1-18:0, 2-16:1), cytoplasm, encoded by INP53.
- H2O + 1-phosphatidyl-1D-myo-inositol 3,5-bisphosphate (1-18:0, 2-16:1) -> phosphate + 1-phosphatidyl-1D-myo-inositol 3-phosphate (1-18:0, 2-16:1) in the cytoplasm. PI 3,5-P2 phosphatase (1-18:0, 2-16:1), cytoplasm, encoded by INP53.
- H2O + 1-phosphatidyl-1D-myo-inositol 3,5-bisphosphate (1-18:1, 2-16:1) -> phosphate + 1-phosphatidyl-1D-myo-inositol 3-phosphate (1-18:1, 2-16:1) in the cytoplasm. PI 3,5-P2 phosphatase (1-18:1, 2-16:1), cytoplasm, encoded by INP52.
- H2O + 1-phosphatidyl-1D-myo-inositol 3-phosphate (1-18:1, 2-16:1) -> phosphate + 1-phosphatidyl-1D-myo-inositol (1-18:1, 2-16:1) in the cytoplasm. PI 3-P phosphatase (1-18:1, 2-16:1), cytoplasm, encoded by YMR1.
- 1-phosphatidyl-1D-myo-inositol (1-18:1, 2-16:1) -> 0.835066 1-phosphatidyl-1D-myo-inositol backbone + 0.254413 C16:1 chain + 0.282467 C18:1 chain in the cytoplasm. 1-phosphatidyl-1D-myo-inositol (1-18:1, 2-16:1) [cytoplasm] SLIME rxn, no gene assigned.
- H2O + 1-phosphatidyl-1D-myo-inositol 3-phosphate (1-18:1, 2-16:1) -> phosphate + 1-phosphatidyl-1D-myo-inositol (1-18:1, 2-16:1) in the cytoplasm. PI 3-P phosphatase (1-18:1, 2-16:1), cytoplasm, encoded by INP52.
- H2O + 1-phosphatidyl-1D-myo-inositol 3-phosphate (1-18:1, 2-16:1) -> phosphate + 1-phosphatidyl-1D-myo-inositol (1-18:1, 2-16:1) in the cytoplasm. PI 3-P phosphatase (1-18:1, 2-16:1), cytoplasm, encoded by INP53.
- H2O + 1-phosphatidyl-1D-myo-inositol 3,5-bisphosphate (1-18:1, 2-16:1) -> phosphate + 1-phosphatidyl-1D-myo-inositol 3-phosphate (1-18:1, 2-16:1) in the cytoplasm. PI 3,5-P2 phosphatase (1-18:1, 2-16:1), cytoplasm, encoded by INP53.
- H2O + 1-phosphatidyl-1D-myo-inositol 3,5-bisphosphate (1-16:0, 2-18:1) -> phosphate + 1-phosphatidyl-1D-myo-inositol 3-phosphate (1-16:0, 2-18:1) in the cytoplasm. PI 3,5-P2 phosphatase (1-16:0, 2-18:1), cytoplasm, encoded by INP52.
- H2O + 1-phosphatidyl-1D-myo-inositol 3-phosphate (1-16:0, 2-18:1) -> phosphate + 1-phosphatidyl-1D-myo-inositol (1-16:0, 2-18:1) in the cytoplasm. PI 3-P phosphatase (1-16:0, 2-18:1), cytoplasm, encoded by YMR1.
- 1-phosphatidyl-1D-myo-inositol (1-16:0, 2-18:1) -> 0.837082 1-phosphatidyl-1D-myo-inositol backbone + 0.256429 C16:0 chain + 0.282467 C18:1 chain in the cytoplasm. 1-phosphatidyl-1D-myo-inositol (1-16:0, 2-18:1) [cytoplasm] SLIME rxn, no gene assigned.
- H2O + 1-phosphatidyl-1D-myo-inositol 3-phosphate (1-16:0, 2-18:1) -> phosphate + 1-phosphatidyl-1D-myo-inositol (1-16:0, 2-18:1) in the cytoplasm. PI 3-P phosphatase (1-16:0, 2-18:1), cytoplasm, encoded by INP52.
- H2O + 1-phosphatidyl-1D-myo-inositol 3-phosphate (1-16:0, 2-18:1) -> phosphate + 1-phosphatidyl-1D-myo-inositol (1-16:0, 2-18:1) in the cytoplasm. PI 3-P phosphatase (1-16:0, 2-18:1), cytoplasm, encoded by INP53.
- H2O + 1-phosphatidyl-1D-myo-inositol 3,5-bisphosphate (1-16:0, 2-18:1) -> phosphate + 1-phosphatidyl-1D-myo-inositol 3-phosphate (1-16:0, 2-18:1) in the cytoplasm. PI 3,5-P2 phosphatase (1-16:0, 2-18:1), cytoplasm, encoded by INP53.
- H2O + 1-phosphatidyl-1D-myo-inositol 3,5-bisphosphate (1-16:1, 2-18:1) -> phosphate + 1-phosphatidyl-1D-myo-inositol 3-phosphate (1-16:1, 2-18:1) in the cytoplasm. PI 3,5-P2 phosphatase (1-16:1, 2-18:1), cytoplasm, encoded by INP52.
- H2O + 1-phosphatidyl-1D-myo-inositol 3-phosphate (1-16:1, 2-18:1) -> phosphate + 1-phosphatidyl-1D-myo-inositol (1-16:1, 2-18:1) in the cytoplasm. PI 3-P phosphatase (1-16:1, 2-18:1), cytoplasm, encoded by YMR1.
- 1-phosphatidyl-1D-myo-inositol (1-16:1, 2-18:1) -> 0.835066 1-phosphatidyl-1D-myo-inositol backbone + 0.254413 C16:1 chain + 0.282467 C18:1 chain in the cytoplasm. 1-phosphatidyl-1D-myo-inositol (1-16:1, 2-18:1) [cytoplasm] SLIME rxn, no gene assigned.
- H2O + 1-phosphatidyl-1D-myo-inositol 3-phosphate (1-16:1, 2-18:1) -> phosphate + 1-phosphatidyl-1D-myo-inositol (1-16:1, 2-18:1) in the cytoplasm. PI 3-P phosphatase (1-16:1, 2-18:1), cytoplasm, encoded by INP52.
- H2O + 1-phosphatidyl-1D-myo-inositol 3-phosphate (1-16:1, 2-18:1) -> phosphate + 1-phosphatidyl-1D-myo-inositol (1-16:1, 2-18:1) in the cytoplasm. PI 3-P phosphatase (1-16:1, 2-18:1), cytoplasm, encoded by INP53.
- H2O + 1-phosphatidyl-1D-myo-inositol 3,5-bisphosphate (1-16:1, 2-18:1) -> phosphate + 1-phosphatidyl-1D-myo-inositol 3-phosphate (1-16:1, 2-18:1) in the cytoplasm. PI 3,5-P2 phosphatase (1-16:1, 2-18:1), cytoplasm, encoded by INP53.
- H2O + 1-phosphatidyl-1D-myo-inositol 3,5-bisphosphate (1-18:0, 2-18:1) -> phosphate + 1-phosphatidyl-1D-myo-inositol 3-phosphate (1-18:0, 2-18:1) in the cytoplasm. PI 3,5-P2 phosphatase (1-18:0, 2-18:1), cytoplasm, encoded by INP52.
- H2O + 1-phosphatidyl-1D-myo-inositol 3-phosphate (1-18:0, 2-18:1) -> phosphate + 1-phosphatidyl-1D-myo-inositol (1-18:0, 2-18:1) in the cytoplasm. PI 3-P phosphatase (1-18:0, 2-18:1), cytoplasm, encoded by YMR1.
- 1-phosphatidyl-1D-myo-inositol (1-18:0, 2-18:1) -> 0.284483 C18:0 chain + 0.865136 1-phosphatidyl-1D-myo-inositol backbone + 0.282467 C18:1 chain in the cytoplasm. 1-phosphatidyl-1D-myo-inositol (1-18:0, 2-18:1) [cytoplasm] SLIME rxn, no gene assigned.
- H2O + 1-phosphatidyl-1D-myo-inositol 3-phosphate (1-18:0, 2-18:1) -> phosphate + 1-phosphatidyl-1D-myo-inositol (1-18:0, 2-18:1) in the cytoplasm. PI 3-P phosphatase (1-18:0, 2-18:1), cytoplasm, encoded by INP52.
- H2O + 1-phosphatidyl-1D-myo-inositol 3-phosphate (1-18:0, 2-18:1) -> phosphate + 1-phosphatidyl-1D-myo-inositol (1-18:0, 2-18:1) in the cytoplasm. PI 3-P phosphatase (1-18:0, 2-18:1), cytoplasm, encoded by INP53.
- H2O + 1-phosphatidyl-1D-myo-inositol 3,5-bisphosphate (1-18:0, 2-18:1) -> phosphate + 1-phosphatidyl-1D-myo-inositol 3-phosphate (1-18:0, 2-18:1) in the cytoplasm. PI 3,5-P2 phosphatase (1-18:0, 2-18:1), cytoplasm, encoded by INP53.
- H2O + 1-phosphatidyl-1D-myo-inositol 3,5-bisphosphate (1-18:1, 2-18:1) -> phosphate + 1-phosphatidyl-1D-myo-inositol 3-phosphate (1-18:1, 2-18:1) in the cytoplasm. PI 3,5-P2 phosphatase (1-18:1, 2-18:1), cytoplasm, encoded by INP52.
- H2O + 1-phosphatidyl-1D-myo-inositol 3-phosphate (1-18:1, 2-18:1) -> phosphate + 1-phosphatidyl-1D-myo-inositol (1-18:1, 2-18:1) in the cytoplasm. PI 3-P phosphatase (1-18:1, 2-18:1), cytoplasm, encoded by YMR1.
- 1-phosphatidyl-1D-myo-inositol (1-18:1, 2-18:1) -> 0.86312 1-phosphatidyl-1D-myo-inositol backbone + 0.564934 C18:1 chain in the cytoplasm. 1-phosphatidyl-1D-myo-inositol (1-18:1, 2-18:1) [cytoplasm] SLIME rxn, no gene assigned.
- H2O + 1-phosphatidyl-1D-myo-inositol 3-phosphate (1-18:1, 2-18:1) -> phosphate + 1-phosphatidyl-1D-myo-inositol (1-18:1, 2-18:1) in the cytoplasm. PI 3-P phosphatase (1-18:1, 2-18:1), cytoplasm, encoded by INP52.
- H2O + 1-phosphatidyl-1D-myo-inositol 3-phosphate (1-18:1, 2-18:1) -> phosphate + 1-phosphatidyl-1D-myo-inositol (1-18:1, 2-18:1) in the cytoplasm. PI 3-P phosphatase (1-18:1, 2-18:1), cytoplasm, encoded by INP53.
- H2O + 1-phosphatidyl-1D-myo-inositol 3,5-bisphosphate (1-18:1, 2-18:1) -> phosphate + 1-phosphatidyl-1D-myo-inositol 3-phosphate (1-18:1, 2-18:1) in the cytoplasm. PI 3,5-P2 phosphatase (1-18:1, 2-18:1), cytoplasm, encoded by INP53.
- H2O + 1-phosphatidyl-1D-myo-inositol 4,5-bisphosphate (1-16:0, 2-16:1) -> phosphate + 1-phosphatidyl-1D-myo-inositol 4-phosphate (1-16:0, 2-16:1) in the cytoplasm. PI 4,5-P2 phosphatase (1-16:0, 2-16:1), cytoplasm, encoded by INP51.
- H2O + 1-phosphatidyl-1D-myo-inositol 4-phosphate (1-16:0, 2-16:1) -> phosphate + 1-phosphatidyl-1D-myo-inositol (1-16:0, 2-16:1) in the cytoplasm. PI 4-P phosphatase (1-16:0, 2-16:1), cytoplasm, encoded by INP52.
- H2O + 1-phosphatidyl-1D-myo-inositol 4-phosphate (1-16:0, 2-16:1) -> phosphate + 1-phosphatidyl-1D-myo-inositol (1-16:0, 2-16:1) in the cytoplasm. PI 4-P phosphatase (1-16:0, 2-16:1), cytoplasm, encoded by INP53.
- H2O + 1-phosphatidyl-1D-myo-inositol 4,5-bisphosphate (1-16:0, 2-16:1) -> phosphate + 1-phosphatidyl-1D-myo-inositol 4-phosphate (1-16:0, 2-16:1) in the cytoplasm. PI 4,5-P2 phosphatase (1-16:0, 2-16:1), cytoplasm, encoded by INP52.
- H2O + 1-phosphatidyl-1D-myo-inositol 4,5-bisphosphate (1-16:0, 2-16:1) -> phosphate + 1-phosphatidyl-1D-myo-inositol 4-phosphate (1-16:0, 2-16:1) in the cytoplasm. PI 4,5-P2 phosphatase (1-16:0, 2-16:1), cytoplasm, encoded by INP53.
- H2O + 1-phosphatidyl-1D-myo-inositol 4,5-bisphosphate (1-16:1, 2-16:1) -> phosphate + 1-phosphatidyl-1D-myo-inositol 4-phosphate (1-16:1, 2-16:1) in the cytoplasm. PI 4,5-P2 phosphatase (1-16:1, 2-16:1), cytoplasm, encoded by INP51.
- H2O + 1-phosphatidyl-1D-myo-inositol 4-phosphate (1-16:1, 2-16:1) -> phosphate + 1-phosphatidyl-1D-myo-inositol (1-16:1, 2-16:1) in the cytoplasm. PI 4-P phosphatase (1-16:1, 2-16:1), cytoplasm, encoded by INP52.
- H2O + 1-phosphatidyl-1D-myo-inositol 4-phosphate (1-16:1, 2-16:1) -> phosphate + 1-phosphatidyl-1D-myo-inositol (1-16:1, 2-16:1) in the cytoplasm. PI 4-P phosphatase (1-16:1, 2-16:1), cytoplasm, encoded by INP53.
- H2O + 1-phosphatidyl-1D-myo-inositol 4,5-bisphosphate (1-16:1, 2-16:1) -> phosphate + 1-phosphatidyl-1D-myo-inositol 4-phosphate (1-16:1, 2-16:1) in the cytoplasm. PI 4,5-P2 phosphatase (1-16:1, 2-16:1), cytoplasm, encoded by INP52.
- H2O + 1-phosphatidyl-1D-myo-inositol 4,5-bisphosphate (1-16:1, 2-16:1) -> phosphate + 1-phosphatidyl-1D-myo-inositol 4-phosphate (1-16:1, 2-16:1) in the cytoplasm. PI 4,5-P2 phosphatase (1-16:1, 2-16:1), cytoplasm, encoded by INP53.
- H2O + 1-phosphatidyl-1D-myo-inositol 4,5-bisphosphate (1-18:0, 2-16:1) -> phosphate + 1-phosphatidyl-1D-myo-inositol 4-phosphate (1-18:0, 2-16:1) in the cytoplasm. PI 4,5-P2 phosphatase (1-18:0, 2-16:1), cytoplasm, encoded by INP51.
- H2O + 1-phosphatidyl-1D-myo-inositol 4-phosphate (1-18:0, 2-16:1) -> phosphate + 1-phosphatidyl-1D-myo-inositol (1-18:0, 2-16:1) in the cytoplasm. PI 4-P phosphatase (1-18:0, 2-16:1), cytoplasm, encoded by INP52.
- H2O + 1-phosphatidyl-1D-myo-inositol 4-phosphate (1-18:0, 2-16:1) -> phosphate + 1-phosphatidyl-1D-myo-inositol (1-18:0, 2-16:1) in the cytoplasm. PI 4-P phosphatase (1-18:0, 2-16:1), cytoplasm, encoded by INP53.
- H2O + 1-phosphatidyl-1D-myo-inositol 4,5-bisphosphate (1-18:0, 2-16:1) -> phosphate + 1-phosphatidyl-1D-myo-inositol 4-phosphate (1-18:0, 2-16:1) in the cytoplasm. PI 4,5-P2 phosphatase (1-18:0, 2-16:1), cytoplasm, encoded by INP52.
- H2O + 1-phosphatidyl-1D-myo-inositol 4,5-bisphosphate (1-18:0, 2-16:1) -> phosphate + 1-phosphatidyl-1D-myo-inositol 4-phosphate (1-18:0, 2-16:1) in the cytoplasm. PI 4,5-P2 phosphatase (1-18:0, 2-16:1), cytoplasm, encoded by INP53.
- H2O + 1-phosphatidyl-1D-myo-inositol 4,5-bisphosphate (1-18:1, 2-16:1) -> phosphate + 1-phosphatidyl-1D-myo-inositol 4-phosphate (1-18:1, 2-16:1) in the cytoplasm. PI 4,5-P2 phosphatase (1-18:1, 2-16:1), cytoplasm, encoded by INP51.
- H2O + 1-phosphatidyl-1D-myo-inositol 4-phosphate (1-18:1, 2-16:1) -> phosphate + 1-phosphatidyl-1D-myo-inositol (1-18:1, 2-16:1) in the cytoplasm. PI 4-P phosphatase (1-18:1, 2-16:1), cytoplasm, encoded by INP52.
- H2O + 1-phosphatidyl-1D-myo-inositol 4-phosphate (1-18:1, 2-16:1) -> phosphate + 1-phosphatidyl-1D-myo-inositol (1-18:1, 2-16:1) in the cytoplasm. PI 4-P phosphatase (1-18:1, 2-16:1), cytoplasm, encoded by INP53.
- H2O + 1-phosphatidyl-1D-myo-inositol 4,5-bisphosphate (1-18:1, 2-16:1) -> phosphate + 1-phosphatidyl-1D-myo-inositol 4-phosphate (1-18:1, 2-16:1) in the cytoplasm. PI 4,5-P2 phosphatase (1-18:1, 2-16:1), cytoplasm, encoded by INP52.
- H2O + 1-phosphatidyl-1D-myo-inositol 4,5-bisphosphate (1-18:1, 2-16:1) -> phosphate + 1-phosphatidyl-1D-myo-inositol 4-phosphate (1-18:1, 2-16:1) in the cytoplasm. PI 4,5-P2 phosphatase (1-18:1, 2-16:1), cytoplasm, encoded by INP53.
- H2O + 1-phosphatidyl-1D-myo-inositol 4,5-bisphosphate (1-16:0, 2-18:1) -> phosphate + 1-phosphatidyl-1D-myo-inositol 4-phosphate (1-16:0, 2-18:1) in the cytoplasm. PI 4,5-P2 phosphatase (1-16:0, 2-18:1), cytoplasm, encoded by INP51.
- H2O + 1-phosphatidyl-1D-myo-inositol 4-phosphate (1-16:0, 2-18:1) -> phosphate + 1-phosphatidyl-1D-myo-inositol (1-16:0, 2-18:1) in the cytoplasm. PI 4-P phosphatase (1-16:0, 2-18:1), cytoplasm, encoded by INP52.
- H2O + 1-phosphatidyl-1D-myo-inositol 4-phosphate (1-16:0, 2-18:1) -> phosphate + 1-phosphatidyl-1D-myo-inositol (1-16:0, 2-18:1) in the cytoplasm. PI 4-P phosphatase (1-16:0, 2-18:1), cytoplasm, encoded by INP53.
- H2O + 1-phosphatidyl-1D-myo-inositol 4,5-bisphosphate (1-16:0, 2-18:1) -> phosphate + 1-phosphatidyl-1D-myo-inositol 4-phosphate (1-16:0, 2-18:1) in the cytoplasm. PI 4,5-P2 phosphatase (1-16:0, 2-18:1), cytoplasm, encoded by INP52.
- H2O + 1-phosphatidyl-1D-myo-inositol 4,5-bisphosphate (1-16:0, 2-18:1) -> phosphate + 1-phosphatidyl-1D-myo-inositol 4-phosphate (1-16:0, 2-18:1) in the cytoplasm. PI 4,5-P2 phosphatase (1-16:0, 2-18:1), cytoplasm, encoded by INP53.
- H2O + 1-phosphatidyl-1D-myo-inositol 4,5-bisphosphate (1-16:1, 2-18:1) -> phosphate + 1-phosphatidyl-1D-myo-inositol 4-phosphate (1-16:1, 2-18:1) in the cytoplasm. PI 4,5-P2 phosphatase (1-16:1, 2-18:1), cytoplasm, encoded by INP51.
- H2O + 1-phosphatidyl-1D-myo-inositol 4-phosphate (1-16:1, 2-18:1) -> phosphate + 1-phosphatidyl-1D-myo-inositol (1-16:1, 2-18:1) in the cytoplasm. PI 4-P phosphatase (1-16:1, 2-18:1), cytoplasm, encoded by INP52.
- H2O + 1-phosphatidyl-1D-myo-inositol 4-phosphate (1-16:1, 2-18:1) -> phosphate + 1-phosphatidyl-1D-myo-inositol (1-16:1, 2-18:1) in the cytoplasm. PI 4-P phosphatase (1-16:1, 2-18:1), cytoplasm, encoded by INP53.
- H2O + 1-phosphatidyl-1D-myo-inositol 4,5-bisphosphate (1-16:1, 2-18:1) -> phosphate + 1-phosphatidyl-1D-myo-inositol 4-phosphate (1-16:1, 2-18:1) in the cytoplasm. PI 4,5-P2 phosphatase (1-16:1, 2-18:1), cytoplasm, encoded by INP52.
- H2O + 1-phosphatidyl-1D-myo-inositol 4,5-bisphosphate (1-16:1, 2-18:1) -> phosphate + 1-phosphatidyl-1D-myo-inositol 4-phosphate (1-16:1, 2-18:1) in the cytoplasm. PI 4,5-P2 phosphatase (1-16:1, 2-18:1), cytoplasm, encoded by INP53.
- H2O + 1-phosphatidyl-1D-myo-inositol 4,5-bisphosphate (1-18:0, 2-18:1) -> phosphate + 1-phosphatidyl-1D-myo-inositol 4-phosphate (1-18:0, 2-18:1) in the cytoplasm. PI 4,5-P2 phosphatase (1-18:0, 2-18:1), cytoplasm, encoded by INP51.
- H2O + 1-phosphatidyl-1D-myo-inositol 4-phosphate (1-18:0, 2-18:1) -> phosphate + 1-phosphatidyl-1D-myo-inositol (1-18:0, 2-18:1) in the cytoplasm. PI 4-P phosphatase (1-18:0, 2-18:1), cytoplasm, encoded by INP52.
- H2O + 1-phosphatidyl-1D-myo-inositol 4-phosphate (1-18:0, 2-18:1) -> phosphate + 1-phosphatidyl-1D-myo-inositol (1-18:0, 2-18:1) in the cytoplasm. PI 4-P phosphatase (1-18:0, 2-18:1), cytoplasm, encoded by INP53.
- H2O + 1-phosphatidyl-1D-myo-inositol 4,5-bisphosphate (1-18:0, 2-18:1) -> phosphate + 1-phosphatidyl-1D-myo-inositol 4-phosphate (1-18:0, 2-18:1) in the cytoplasm. PI 4,5-P2 phosphatase (1-18:0, 2-18:1), cytoplasm, encoded by INP52.
- H2O + 1-phosphatidyl-1D-myo-inositol 4,5-bisphosphate (1-18:0, 2-18:1) -> phosphate + 1-phosphatidyl-1D-myo-inositol 4-phosphate (1-18:0, 2-18:1) in the cytoplasm. PI 4,5-P2 phosphatase (1-18:0, 2-18:1), cytoplasm, encoded by INP53.
- H2O + 1-phosphatidyl-1D-myo-inositol 4,5-bisphosphate (1-18:1, 2-18:1) -> phosphate + 1-phosphatidyl-1D-myo-inositol 4-phosphate (1-18:1, 2-18:1) in the cytoplasm. PI 4,5-P2 phosphatase (1-18:1, 2-18:1), cytoplasm, encoded by INP51.
- H2O + 1-phosphatidyl-1D-myo-inositol 4-phosphate (1-18:1, 2-18:1) -> phosphate + 1-phosphatidyl-1D-myo-inositol (1-18:1, 2-18:1) in the cytoplasm. PI 4-P phosphatase (1-18:1, 2-18:1), cytoplasm, encoded by INP52.
- H2O + 1-phosphatidyl-1D-myo-inositol 4-phosphate (1-18:1, 2-18:1) -> phosphate + 1-phosphatidyl-1D-myo-inositol (1-18:1, 2-18:1) in the cytoplasm. PI 4-P phosphatase (1-18:1, 2-18:1), cytoplasm, encoded by INP53.
- H2O + 1-phosphatidyl-1D-myo-inositol 4,5-bisphosphate (1-18:1, 2-18:1) -> phosphate + 1-phosphatidyl-1D-myo-inositol 4-phosphate (1-18:1, 2-18:1) in the cytoplasm. PI 4,5-P2 phosphatase (1-18:1, 2-18:1), cytoplasm, encoded by INP52.
- H2O + 1-phosphatidyl-1D-myo-inositol 4,5-bisphosphate (1-18:1, 2-18:1) -> phosphate + 1-phosphatidyl-1D-myo-inositol 4-phosphate (1-18:1, 2-18:1) in the cytoplasm. PI 4,5-P2 phosphatase (1-18:1, 2-18:1), cytoplasm, encoded by INP53.
- H2O + 1-phosphatidyl-1D-myo-inositol 4,5-bisphosphate (1-16:0, 2-16:1) -> phosphate + 1-phosphatidyl-1D-myo-inositol 4-phosphate (1-16:0, 2-16:1) in the endoplasmic reticulum membrane. PI 4,5-P2 phosphatase (1-16:0, 2-16:1), ER membrane, encoded by INP54.
- H2O + 1-phosphatidyl-1D-myo-inositol 4-phosphate (1-16:0, 2-16:1) -> phosphate + 1-phosphatidyl-1D-myo-inositol (1-16:0, 2-16:1) in the endoplasmic reticulum membrane. PI 4-P phosphatase (1-16:0, 2-16:1), ER membrane, encoded by SAC1.
- H2O + 1-phosphatidyl-1D-myo-inositol 4,5-bisphosphate (1-16:1, 2-16:1) -> phosphate + 1-phosphatidyl-1D-myo-inositol 4-phosphate (1-16:1, 2-16:1) in the endoplasmic reticulum membrane. PI 4,5-P2 phosphatase (1-16:1, 2-16:1), ER membrane, encoded by INP54.
- H2O + 1-phosphatidyl-1D-myo-inositol 4-phosphate (1-16:1, 2-16:1) -> phosphate + 1-phosphatidyl-1D-myo-inositol (1-16:1, 2-16:1) in the endoplasmic reticulum membrane. PI 4-P phosphatase (1-16:1, 2-16:1), ER membrane, encoded by SAC1.
- H2O + 1-phosphatidyl-1D-myo-inositol 4,5-bisphosphate (1-18:0, 2-16:1) -> phosphate + 1-phosphatidyl-1D-myo-inositol 4-phosphate (1-18:0, 2-16:1) in the endoplasmic reticulum membrane. PI 4,5-P2 phosphatase (1-18:0, 2-16:1), ER membrane, encoded by INP54.
- H2O + 1-phosphatidyl-1D-myo-inositol 4-phosphate (1-18:0, 2-16:1) -> phosphate + 1-phosphatidyl-1D-myo-inositol (1-18:0, 2-16:1) in the endoplasmic reticulum membrane. PI 4-P phosphatase (1-18:0, 2-16:1), ER membrane, encoded by SAC1.
- H2O + 1-phosphatidyl-1D-myo-inositol 4,5-bisphosphate (1-18:1, 2-16:1) -> phosphate + 1-phosphatidyl-1D-myo-inositol 4-phosphate (1-18:1, 2-16:1) in the endoplasmic reticulum membrane. PI 4,5-P2 phosphatase (1-18:1, 2-16:1), ER membrane, encoded by INP54.
- H2O + 1-phosphatidyl-1D-myo-inositol 4-phosphate (1-18:1, 2-16:1) -> phosphate + 1-phosphatidyl-1D-myo-inositol (1-18:1, 2-16:1) in the endoplasmic reticulum membrane. PI 4-P phosphatase (1-18:1, 2-16:1), ER membrane, encoded by SAC1.
- H2O + 1-phosphatidyl-1D-myo-inositol 4,5-bisphosphate (1-16:0, 2-18:1) -> phosphate + 1-phosphatidyl-1D-myo-inositol 4-phosphate (1-16:0, 2-18:1) in the endoplasmic reticulum membrane. PI 4,5-P2 phosphatase (1-16:0, 2-18:1), ER membrane, encoded by INP54.